Cofactor and Prosthetic Group Biosynthesis in an organism or community that the file does not name
Subsystem of SRR9221957.asm1 (Gibbons-Lab/2021_microbiome_course_data), a genome-scale metabolic model of an organism or community that the file does not name. It holds 102 reactions and 88 genes.
The model file names no subsystems; reactions are grouped by the subsystem or pathway that their identifiers have in BiGG, VMH, KEGG or MetaCyc, so a group may be only a fragment of its pathway.

reaction | equation | compartment | EC | gene rule | PMID
4ABZGLUH: P-aminobenzoyl-glutamate hydrolase | 4-aminobenzoyl-glutamate + H2O <-> 4-Aminobenzoate + L-Glutamate | cytosol | - | k79_102_19 and k79_24_66 | -
DHPS2: Dihydropteroate synthase | 4-Aminobenzoate + 6-hydroxymethyl-dihydropterin pyrophosphate -> Dihydropteroate + Diphosphate | cytosol | 2.5.1.15 | k79_134_24 | -
DHFS: Dihydrofolate synthase | ATP + Dihydropteroate + L-Glutamate -> ADP + 7,8-Dihydrofolate + H+ + Phosphate | cytosol | 6.3.2.12, 6.3.2.17 | k79_59_42 | -
DHFR: Dihydrofolate reductase | 7,8-Dihydrofolate + H+ + NADPH <-> NADP+ + 5,6,7,8-Tetrahydrofolate | cytosol | 1.5.1.3 | k79_134_24 or k79_24_86 or k79_57_33 or k79_79_44 or k79_79_45 | -
GLUTRS: Glutamyl-tRNA synthetase | ATP + L-Glutamate + TRNA (Glu) -> AMP + L-Glutamyl-tRNA(Glu) + Diphosphate | cytosol | 6.1.1.17, 6.1.1.24 | k79_56_6 or k79_91_99 | -
GLUTRR: Glutamyl-tRNA reductase | L-Glutamyl-tRNA(Glu) + H+ + NADPH -> L-Glutamate 1-semialdehyde + NADP+ + TRNA (Glu) | cytosol | 1.2.1.70 | k79_43_1 | -
G1SAT: Glutamate-1-semialdehyde aminotransferase | L-Glutamate 1-semialdehyde <-> 5-Amino-4-oxopentanoate | cytosol | 5.4.3.8 | k79_43_2 | -
PPBNGS: Porphobilinogen synthase | 2 5-Amino-4-oxopentanoate -> 2 H2O + H+ + Porphobilinogen | cytosol | 4.2.1.24 | k79_43_6 | -
HMBS: Hydroxymethylbilane synthase | H2O + 4 Porphobilinogen -> Hydroxymethylbilane + 4 Ammonium | cytosol | 2.5.1.61, 4.3.1.8 | k79_43_4 | -
UPP3S: Uroporphyrinogen-III synthase | Hydroxymethylbilane -> H2O + Uroporphyrinogen III | cytosol | 4.2.1.75 | k79_43_5 | -
UPP3MT: Uroporphyrinogen methyltransferase | 2 S-Adenosyl-L-methionine + Uroporphyrinogen III -> 2 S-Adenosyl-L-homocysteine + Dihydrosirohydrochlorin + H+ | cytosol | 2.1.1.107 | k79_43_5 or (k79_43_5 and k79_43_7) | -
SHCHD2: Sirohydrochlorin dehydrogenase (NAD) | Dihydrosirohydrochlorin + NAD+ -> H+ + NADH + Sirohydrochlorin | cytosol | 1.3.1.76 | k79_43_5 or k79_43_7 or (k79_43_5 and k79_43_7) | -
SHCHF: Sirohydrochlorin ferrochelatase | Fe2+ + Sirohydrochlorin -> 3 H+ + Siroheme | cytosol | 4.99.1.4 | k79_43_5 or k79_43_7 or (k79_43_5 and k79_43_7) | -
UPPDC1: Uroporphyrinogen decarboxylase (uroporphyrinogen III) | 4 H+ + Uroporphyrinogen III -> 4 CO2 + Coproporphyrinogen III | cytosol | 4.1.1.37 | - | -
CPPPGO: Coproporphyrinogen oxidase (O2 required) | Coproporphyrinogen III + 2 H+ + O2 -> 2 CO2 + 2 H2O + Protoporphyrinogen IX | cytosol | 1.3.3.3 | k79_157_7 or k79_26_19 | -
CPPPGO2: Oxygen Independent coproporphyrinogen-III oxidase | 2 S-Adenosyl-L-methionine + Coproporphyrinogen III -> 2 CO2 + 2 5'-Deoxyadenosine + 2 L-Methionine + Protoporphyrinogen IX | cytosol | 1.3.98.3, 1.3.99.22 | k79_157_7 or k79_26_19 | -
5DOAN: 5'-deoxyadenosine nuclosidase | 5'-Deoxyadenosine + H2O -> 5'-deoxyribose + Adenine | cytosol | - | k79_26_50 | -
GSEALD | L-Glutamate 1-semialdehyde + H2O + NADP+ -> L-Glutamate + 2 H+ + NADPH | cytosol | - | - | -
PYDXS: Pyridoxal 5-phosphate synthase | Glyceraldehyde 3-phosphate + L-Glutamine + D-Ribulose 5-phosphate <-> L-Glutamate + 3 H2O + H+ + Phosphate + Pyridoxal 5'-phosphate | cytosol | 4.3.3.6 | k79_56_49 or (k79_56_49 and k79_56_50) | -
ALATA_D2: D-alanine transaminase | D-Alanine + Pyridoxal 5'-phosphate -> Pyridoxamine 5'-phosphate + Pyruvate | cytosol | - | k79_100_13 | -
HYPOE: Hypothetical enyme | H2O + Pyridoxamine 5'-phosphate -> Phosphate + Pyridoxamine | cytosol | 3.1.3.74 | - | -
DXPS: 1-deoxy-D-xylulose 5-phosphate synthase | Glyceraldehyde 3-phosphate + H+ + Pyruvate -> CO2 + 1-deoxy-D-xylulose 5-phosphate | cytosol | 2.2.1.7 | k79_134_8 or k79_14_36 | -
DXPRIi: 1-deoxy-D-xylulose reductoisomerase | 1-deoxy-D-xylulose 5-phosphate + H+ + NADPH -> 2-C-methyl-D-erythritol 4-phosphate + NADP+ | cytosol | 1.1.1.267 | k79_158_12 | -
MEPCT: 2-C-methyl-D-erythritol 4-phosphate cytidylyltransferase | 2-C-methyl-D-erythritol 4-phosphate + CTP + H+ -> 4-(cytidine 5'-diphospho)-2-C-methyl-D-erythritol + Diphosphate | cytosol | 2.7.7.60 | k79_91_101 or k79_91_106 | -
CDPMEK: 4-(cytidine 5'-diphospho)-2-C-methyl-D-erythritol kinase | 4-(cytidine 5'-diphospho)-2-C-methyl-D-erythritol + ATP -> 2-phospho-4-(cytidine 5'-diphospho)-2-C-methyl-D-erythritol + ADP + H+ | cytosol | 2.7.1.148 | k79_13_20 | -
MECDPS: 2-C-methyl-D-erythritol 2,4-cyclodiphosphate synthase | 2-phospho-4-(cytidine 5'-diphospho)-2-C-methyl-D-erythritol -> 2-C-methyl-D-erythritol 2,4-cyclodiphosphate + CMP | cytosol | 4.6.1.12 | k79_91_101 | -
MECDPDH2: 2C-methyl-D-erythritol 2,4 cyclodiphosphate dehydratase | 2-C-methyl-D-erythritol 2,4-cyclodiphosphate + NADH -> 1-hydroxy-2-methyl-2-(E)-butenyl 4-diphosphate + H2O + NAD+ | cytosol | - | k79_66_59 | -
DMPPS: 1-hydroxy-2-methyl-2-(E)-butenyl 4-diphosphate reductase (dmpp) | 1-hydroxy-2-methyl-2-(E)-butenyl 4-diphosphate + H+ + NADH -> Dimethylallyl diphosphate + H2O + NAD+ | cytosol | 1.17.1.2 | k79_66_65 or k79_79_69 | -
DMATT: Dimethylallyltranstransferase | Dimethylallyl diphosphate + Isopentenyl diphosphate -> Geranyl diphosphate + Diphosphate | cytosol | 2.5.1.1 | k79_130_18 or k79_14_35 | -
GRTT: Geranyltranstransferase | Geranyl diphosphate + Isopentenyl diphosphate -> Farnesyl diphosphate + Diphosphate | cytosol | 2.5.1.10 | k79_130_18 or k79_14_35 or k79_158_14 | -
OCTDPS: Octaprenyl pyrophosphate synthase | Farnesyl diphosphate + 5 Isopentenyl diphosphate -> All-trans-Octaprenyl diphosphate + 5 Diphosphate | cytosol | 2.5.1.90 | k79_130_18 | -
DHNAOT4: 1,4-dihydroxy-2-naphthoate octaprenyltransferase | 1,4-Dihydroxy-2-naphthoate + H+ + All-trans-Octaprenyl diphosphate -> 2-Demethylmenaquinol 8 + CO2 + Diphosphate | cytosol | 2.5.1.74 | k79_57_15 and k79_57_16 | -
HBZOPT: Hydroxybenzoate octaprenyltransferase | 4-Hydroxybenzoate + All-trans-Octaprenyl diphosphate -> 3-Octaprenyl-4-hydroxybenzoate + Diphosphate | cytosol | 2.5.1.39 | - | -
OPHBDC: Octaprenyl-hydroxybenzoate decarboxylase | 3-Octaprenyl-4-hydroxybenzoate + H+ -> 2-Octaprenylphenol + CO2 | cytosol | 4.1.1.98 | k79_57_15 or k79_57_17 or (k79_57_15 and k79_57_17) | -
OPHHX: 2-Octaprenylphenol hydroxylase | 2-Octaprenylphenol + 0.5 O2 -> 2-Octaprenyl-6-hydroxyphenol | cytosol | - | - | -
UDCPDPS: Undecaprenyl diphosphate synthase | Farnesyl diphosphate + 8 Isopentenyl diphosphate + H+ -> 8 Diphosphate + Undecaprenyl diphosphate | cytosol | 2.5.1.31 | k79_158_14 or (k79_130_18 and k79_158_14) | -
IPDPS: 1-hydroxy-2-methyl-2-(E)-butenyl 4-diphosphate reductase (ipdp) | 1-hydroxy-2-methyl-2-(E)-butenyl 4-diphosphate + H+ + NADH -> H2O + Isopentenyl diphosphate + NAD+ | cytosol | 1.17.1.2 | k79_66_65 or k79_79_69 | -
THZPSN: Thiazole phosphate synthesis | ATP + L-Cysteine + 1-deoxy-D-xylulose 5-phosphate + L-Tyrosine -> 4-Hydroxy-benzyl alcohol + 4-Methyl-5-(2-phosphoethyl)-thiazole + L-Alanine + AMP + CO2 + H2O + H+ + Diphosphate | cytosol | - | k79_21_27 or k79_77_33 or k79_77_34 | -
TMPPP: Thiamine-phosphate diphosphorylase | 2-Methyl-4-amino-5-hydroxymethylpyrimidine diphosphate + 4-Methyl-5-(2-phosphoethyl)-thiazole + H+ -> Diphosphate + Thiamin monophosphate | cytosol | 2.5.1.3 | k79_162_23 or k79_162_24 | -
TMPK: Thiamine-phosphate kinase | ATP + Thiamin monophosphate -> ADP + Thiamine diphosphate | cytosol | 2.7.4.16 | - | -
TDP: Thiamin pyrophosphatase | H2O + Thiamine diphosphate -> H+ + Phosphate + Thiamin monophosphate | cytosol | 3.6.1.-, 3.6.1.15 | k79_77_12 | -
ALATA_L2: Alanine transaminase | L-Alanine + Pyridoxal 5'-phosphate -> Pyridoxamine 5'-phosphate + Pyruvate | cytosol | - | k79_100_13 | -
PYDXPP: Pyridoxal 5-phosphate phosphatase | H2O + Pyridoxal 5'-phosphate -> Phosphate + Pyridoxal | cytosol | 3.1.3.74 | k79_13_37 or k79_84_48 | -
ADCL: 4-aminobenzoate synthase | 4-amino-4-deoxychorismate -> 4-Aminobenzoate + H+ + Pyruvate | cytosol | 4.1.3.38 | k79_26_44 | -
ADOCBIK: Adenosyl cobinamide kinase | Adenosyl cobinamide + ATP -> Adenosyl cobinamide phosphate + ADP + H+ | cytosol | 2.7.1.156 | k79_119_18 | -
APRAUR: 5-amino-6-(5-phosphoribosylamino)uracil reductase | 5-Amino-6-(5'-phosphoribosylamino)uracil + H+ + NADPH -> 5-Amino-6-(5'-phosphoribitylamino)uracil + NADP+ | cytosol | 1.1.1.193 | k79_20_16 | -
PMDPHT: Pyrimidine phosphatase | 5-Amino-6-(5'-phosphoribitylamino)uracil + H2O -> 4-(1-D-Ribitylamino)-5-aminouracil + Phosphate | cytosol | 3.1.3.-, 3.1.3.104 | k79_76_2 | -
DB4PS: 3,4-Dihydroxy-2-butanone-4-phosphate synthase | D-Ribulose 5-phosphate -> 3,4-dihydroxy-2-butanone 4-phosphate + Formate | cytosol | 4.1.99.12 | - | -
DHMPTR: Dihydromonapterin reductase | Dihydromonapterin + H+ + NADPH -> NADP+ + Tetrahydromonapterin | cytosol | - | k79_57_33 | -
E4PD: Erythrose 4-phosphate dehydrogenase | D-Erythrose 4-phosphate + H2O + NAD+ <-> 4-Phospho-D-erythronate + 2 H+ + NADH | cytosol | 1.2.1.72 | k79_91_24 | -
PERD: Erythronate 4-phosphate (4per) dehydrogenase | 4-Phospho-D-erythronate + NAD+ <-> H+ + NADH + 2-Oxo-3-hydroxy-4-phosphobutanoate | cytosol | 1.1.1.290 | k79_128_3 | -
FCLT: Ferrochelatase | Fe2+ + Protoporphyrin -> 2 H+ + Protoheme | cytosol | 4.99.1.1 | - | -
GDPDPK: GDP diphosphokinase | ATP + GDP -> AMP + H+ + Guanosine 3',5'-bis(diphosphate) | cytosol | 2.7.6.5 | k79_34_3 or k79_79_7 | -
PPGPPDP: Guanosine-3',5'-bis(diphosphate) 3'-diphosphatase | H2O + Guanosine 3',5'-bis(diphosphate) -> GDP + Diphosphate | cytosol | 3.1.7.2 | k79_34_3 or k79_79_7 | -
GTHOr: Glutathione oxidoreductase | Oxidized glutathione + H+ + NADPH <-> 2 Reduced glutathione + NADP+ | cytosol | 1.8.1.7 | k79_115_1 or k79_24_32 | -
GTHRDHpp: Glutathione hydralase (periplasmic) | Reduced glutathione + H2O -> Cys Gly + L-Glutamate | periplasm | 3.4.19.13 | - | -
GTPCI: GTP cyclohydrolase I | GTP + H2O -> 2-Amino-4-hydroxy-6-(erythro-1,2,3-trihydroxypropyl)dihydropteridine triphosphate + Formate + H+ | cytosol | 3.5.4.16 | k79_14_5 or k79_74_15 | -
DNTPPA: Dihydroneopterin triphosphate pyrophosphatase | 2-Amino-4-hydroxy-6-(erythro-1,2,3-trihydroxypropyl)dihydropteridine triphosphate + H2O -> Dihydroneopterin monophosphate + H+ + Diphosphate | cytosol | 3.6.1.67 | k79_130_13 or k79_162_9 or k79_30_34 or k79_94_1 | -
DNMPPA: Dihydroneopterin monophosphate dephosphorylase | Dihydroneopterin monophosphate + H2O -> Dihydroneopterin + Phosphate | cytosol | 3.6.1.- | k79_112_18 or k79_162_9 or k79_30_34 or k79_94_1 | -
DHNPA2r: Dihydroneopterin aldolase reversible | Dihydroneopterin <-> 6-hydroxymethyl dihydropterin + Glycolaldehyde | cytosol | 4.1.2.25 | - | -
HPPK2: 6-hydroxymethyl-dihydropterin pyrophosphokinase | 6-hydroxymethyl dihydropterin + ATP -> 6-hydroxymethyl-dihydropterin pyrophosphate + AMP + H+ | cytosol | 2.7.6.3 | k79_134_22 or k79_134_24 | -
GTPDPK: GTP diphosphokinase | ATP + GTP -> AMP + Guanosine 3'-diphosphate 5'-triphosphate + H+ | cytosol | 2.7.6.5 | k79_34_3 or k79_79_7 | -
GDPTPDP: Guanosine 3'-diphosphate 5'-triphosphate 3'-diphosphatase | Guanosine 3'-diphosphate 5'-triphosphate + H2O -> GTP + Diphosphate | cytosol | 3.1.7.2 | k79_79_7 | -
GTPDPDP: Guanosine-5'-triphosphate,3'-diphosphate diphosphatase | Guanosine 3'-diphosphate 5'-triphosphate + H2O -> H+ + Phosphate + Guanosine 3',5'-bis(diphosphate) | cytosol | 3.6.1.11, 3.6.1.40 | k79_84_33 | -
HETZK: Hydroxyethylthiazole kinase | 4-Methyl-5-(2-hydroxyethyl)-thiazole + ATP -> 4-Methyl-5-(2-phosphoethyl)-thiazole + ADP + H+ | cytosol | 2.7.1.50 | k79_162_24 or k79_162_25 | -
HMPK1: Hydroxymethylpyrimidine kinase (ATP) | 4-Amino-5-hydroxymethyl-2-methylpyrimidine + ATP -> 4-Amino-2-methyl-5-phosphomethylpyrimidine + ADP + H+ | cytosol | 2.7.1.49 | k79_162_23 | -
PMPK: Phosphomethylpyrimidine kinase | 4-Amino-2-methyl-5-phosphomethylpyrimidine + ATP -> 2-Methyl-4-amino-5-hydroxymethylpyrimidine diphosphate + ADP | cytosol | 2.7.4.7 | k79_162_23 or k79_21_10 | -
2MAHMP: 2-Methyl-4-amino-5-hydroxymethylpyrimidine diphosphatase | 2-Methyl-4-amino-5-hydroxymethylpyrimidine diphosphate + H2O -> 4-Amino-2-methyl-5-phosphomethylpyrimidine + H+ + Phosphate | cytosol | - | k79_84_48 | -
ICHORS: Isochorismate synthase | Chorismate <-> Isochorismate | cytosol | 5.4.4.2 | - | -
ICHORT: Isochorismatase | H2O + Isochorismate -> 2,3-Dihydro-2,3-dihydroxybenzoate + Pyruvate | cytosol | 3.3.2.1 | k79_26_10 | -
DHBD: 2,3-dihydro-2,3-dihydroxybenzoate dehydrogenase | 2,3-Dihydro-2,3-dihydroxybenzoate + NAD+ <-> 2,3-Dihydroxybenzoate + H+ + NADH | cytosol | 1.3.1.28 | k79_132_13 or k79_24_86 | -
LTHRK: L threonine kinase | ATP + L-Threonine -> ADP + H+ + L-Threonine O-3-phosphate | cytosol | 2.7.1.177 | k79_119_22 or k79_126_50 | -
THRPDC: L threonine phosphate decarboxylase | H+ + L-Threonine O-3-phosphate -> D-1-Aminopropan-2-ol O-phosphate + CO2 | cytosol | 4.1.1.81 | k79_119_13 | -
NADDP: NAD diphosphatase | H2O + NAD+ -> AMP + 2 H+ + NMN | cytosol | 3.6.1.22, 3.6.1.9 | k79_130_13 or k79_134_43 or k79_56_8 | -
NMNAT: Nicotinamide-nucleotide adenylyltransferase | ATP + H+ + NMN -> NAD+ + Diphosphate | cytosol | 2.7.7.1, 2.7.7.18 | k79_26_51 | -
NMNDA: Nicotinamide-nucleotide amidase | H2O + NMN -> Ammonium + Nicotinate D-ribonucleotide | cytosol | 3.5.1.42 | k79_91_23 | -
NADK: NAD kinase | ATP + NAD+ -> ADP + H+ + NADP+ | cytosol | 2.7.1.23 | k79_34_2 | -
NADN: NAD nucleosidase | H2O + NAD+ -> ADPribose + H+ + Nicotinamide | cytosol | 3.2.2.5, 3.2.2.6, 3.5.1.- | - | -
NADS1: NAD synthase (nh3) | ATP + Deamino-NAD+ + Ammonium -> AMP + H+ + NAD+ + Diphosphate | cytosol | 6.3.1.5, 6.3.5.1 | k79_26_52 | -
NAMNPP: Nicotinic acid mononucleotide pyrophosphorylase | ATP + H2O + Nicotinate + 5-Phospho-alpha-D-ribose 1-diphosphate -> ADP + Nicotinate D-ribonucleotide + Phosphate + Diphosphate | cytosol | 6.3.4.21 | k79_26_9 | -
NPHS: Naphthoate synthase | O-Succinylbenzoyl-CoA -> CoA + 1,4-Dihydroxy-2-naphthoate | cytosol | 4.1.3.36 | - | -
PDBL_3 | Dihydroxyacetone phosphate + L-Glutamine + D-Ribulose 5-phosphate -> L-Glutamate + 3 H2O + H+ + Phosphate + Pyridoxal 5'-phosphate | cytosol | - | k79_56_49 and k79_56_50 | -
PDBL_4 | Dihydroxyacetone phosphate + L-Glutamine + Alpha-D-Ribose 5-phosphate -> L-Glutamate + 3 H2O + H+ + Phosphate + Pyridoxal 5'-phosphate | cytosol | - | k79_56_49 and k79_56_50 | -
RBFSb: Riboflavin synthase | 2 6,7-Dimethyl-8-(1-D-ribityl)lumazine -> 4-(1-D-Ribitylamino)-5-aminouracil + Riboflavin C17H20N4O6 | cytosol | 2.5.1.9 | - | -
FLVR: Flavin reductase | H+ + NADPH + Riboflavin C17H20N4O6 -> NADP+ + Reduced riboflavin | cytosol | 1.5.1.30, 1.5.1.41 | k79_129_10 | -
RBFK: Riboflavin kinase | ATP + Riboflavin C17H20N4O6 -> ADP + FMN C17H19N4O9P + H+ | cytosol | 2.7.1.26 | k79_26_21 | -
FMNAT: FMN adenylyltransferase | ATP + FMN C17H19N4O9P + H+ -> FAD + Diphosphate | cytosol | 2.7.7.2 | k79_26_21 | -
FMNRx: FMN reductase | FMN C17H19N4O9P + H+ + NADH -> Reduced FMN + NAD+ | cytosol | 1.5.1.-, 1.5.1.36, 1.5.1.39, 1.5.1.41, 1.5.1.42 | k79_102_30 | -
FMNRx2: FMN reductase | FMN C17H19N4O9P + H+ + NADPH -> Reduced FMN + NADP+ | cytosol | 1.5.1.-, 1.5.1.38, 1.5.1.39 | k79_102_30 or k79_129_10 or k79_20_7 | -
ASPO4: L-aspartate oxidase | L-Aspartate + Menaquinone 8 -> H+ + Iminoaspartate + Menaquinol 8 | cytosol | - | - | -
QULNS: Quinolinate synthase | Dihydroxyacetone phosphate + Iminoaspartate -> 2 H2O + Phosphate + Quinolinate | cytosol | 2.5.1.72 | - | -
NNDPR: Nicotinate-nucleotide diphosphorylase (carboxylating) | 2 H+ + 5-Phospho-alpha-D-ribose 1-diphosphate + Quinolinate -> CO2 + Nicotinate D-ribonucleotide + Diphosphate | cytosol | 2.4.2.19 | - | -
MOHMT: 3-methyl-2-oxobutanoate hydroxymethyltransferase | 3-Methyl-2-oxobutanoate + H2O + 5,10-Methylenetetrahydrofolate -> 2-Dehydropantoate + 5,6,7,8-Tetrahydrofolate | cytosol | 2.1.2.11 | - | -
DPR: 2-dehydropantoate 2-reductase | 2-Dehydropantoate + H+ + NADPH -> NADP+ + (R)-Pantoate | cytosol | 1.1.1.169 | - | -
PANTS: Pantothenate synthase | Beta-Alanine + ATP + (R)-Pantoate -> AMP + H+ + (R)-Pantothenate + Diphosphate | cytosol | 6.3.2.1 | k79_79_68 | -
PNTK: Pantothenate kinase | ATP + (R)-Pantothenate -> D-4'-Phosphopantothenate + ADP + H+ | cytosol | 2.7.1.33 | k79_26_48 or k79_62_11 | -
PPNCL2: Phosphopantothenate-cysteine ligase | D-4'-Phosphopantothenate + CTP + L-Cysteine -> N-((R)-4-Phosphopantothenoyl)-L-cysteine + CMP + H+ + Diphosphate | cytosol | 6.3.2.5 | k79_62_10 | -
PPCDC: Phosphopantothenoylcysteine decarboxylase | N-((R)-4-Phosphopantothenoyl)-L-cysteine + H+ -> CO2 + Pantetheine 4'-phosphate | cytosol | 4.1.1.36 | k79_62_10 | -
PTPATi: Pantetheine-phosphate adenylyltransferase | ATP + H+ + Pantetheine 4'-phosphate -> Dephospho-CoA + Diphosphate | cytosol | 2.7.7.3 | k79_112_13 | -
DPCOAK: Dephospho-CoA kinase | ATP + Dephospho-CoA -> ADP + CoA + H+ | cytosol | 2.7.1.24 | k79_59_56 | -
PDXPP: Pyridoxine 5-phosphate phosphatase | H2O + Pyridoxine 5'-phosphate -> Phosphate + Pyridoxine | cytosol | 3.1.3.74 | k79_13_37 | -
PYDXNK: Pyridoxine kinase | ATP + Pyridoxine -> ADP + H+ + Pyridoxine 5'-phosphate | cytosol | 2.7.1.35 | - | -